One subsystem of bin33.mdl (vicru93/Community-scale-metabolic-modelling-in-AD), a genome-scale metabolic model of an organism or community that the file does not name: 17 reactions and 43 genes.
The model file names no subsystems; reactions are grouped by the subsystem or pathway that their identifiers have in BiGG, VMH, KEGG or MetaCyc, so a group may be only a fragment of its pathway.

1. ATP:L-aspartate 4-phosphotransferase, EC 2.7.2.4
   ATP + L-Aspartate ⇌ ADP + 4-Phospho-L-aspartate  (cytosol)
   Genes: bin33.fa_assembly.RAST.CDS.1609_mRNA and bin33.fa_assembly.RAST.CDS.1609 and bin33.fa_assembly.RAST.CDS.1608_mRNA and bin33.fa_assembly.RAST.CDS.1608

2. L-Aspartate-4-semialdehyde:NADP+ oxidoreductase (phosphorylating), EC 1.2.1.11
   NADPH + H+ + 4-Phospho-L-aspartate → NADP + Phosphate + L-Aspartate4-semialdehyde  (cytosol)
   Genes: bin33.fa_assembly.RAST.CDS.2314 and bin33.fa_assembly.RAST.CDS.2314_mRNA

3. L-Homoserine:NAD+ oxidoreductase, EC 1.1.1.3
   NAD + L-Homoserine ⇌ NADH + H+ + L-Aspartate4-semialdehyde  (cytosol)
   Genes: bin33.fa_assembly.RAST.CDS.585 and bin33.fa_assembly.RAST.CDS.585_mRNA

4. L-Homoserine:NADP+ oxidoreductase, EC 1.1.1.3
   NADP + L-Homoserine ⇌ NADPH + H+ + L-Aspartate4-semialdehyde  (cytosol)
   Genes: bin33.fa_assembly.RAST.CDS.585 and bin33.fa_assembly.RAST.CDS.585_mRNA

5. Sarcosine:oxygen oxidoreductase (demethylating), EC 1.5.3.1
   H2O + O2 + Sarcosine → H2O2 + Glycine + Formaldehyde  (cytosol)
   Genes: bin33.fa_assembly.RAST.CDS.1372_mRNA and bin33.fa_assembly.RAST.CDS.494_mRNA and bin33.fa_assembly.RAST.CDS.1372 and bin33.fa_assembly.RAST.CDS.494

6. 5,10-Methylenetetrahydrofolate:glycine hydroxymethyltransferase, EC 2.1.2.1
   H2O + Glycine + 5-10-Methylenetetrahydrofolate ⇌ L-Serine + Tetrahydrofolate  (cytosol)
   Genes: bin33.fa_assembly.RAST.CDS.102_mRNA and bin33.fa_assembly.RAST.CDS.102 and bin33.fa_assembly.RAST.CDS.2293 and bin33.fa_assembly.RAST.CDS.2293_mRNA

7. L-serine ammonia-lyase, EC 4.3.1.19, 4.3.1.17
   L-Serine → NH3 + Pyruvate  (cytosol)
   Genes: bin33.fa_assembly.RAST.CDS.332 or (bin33.fa_assembly.RAST.CDS.730_mRNA and bin33.fa_assembly.RAST.CDS.730)

8. S-aminomethyldihydrolipoylprotein:(6S)-tetrahydrofolate aminomethyltransferase (ammonia-forming), EC 2.1.2.10
   Tetrahydrofolate + S-Aminomethyldihydrolipoylprotein → NH3 + 5-10-Methylenetetrahydrofolate + Dihydrolipolprotein  (cytosol)
   Genes: bin33.fa_assembly.RAST.CDS.2184_mRNA and bin33.fa_assembly.RAST.CDS.2184 and bin33.fa_assembly.RAST.CDS.2280

9. glycine:lipoylprotein oxidoreductase (decarboxylating and acceptor-aminomethylating), EC 1.4.4.2
   Glycine + H+ + Lipoylprotein → CO2 + S-Aminomethyldihydrolipoylprotein  (cytosol)
   Genes: (bin33.fa_assembly.RAST.CDS.2182_mRNA and bin33.fa_assembly.RAST.CDS.2182) or (bin33.fa_assembly.RAST.CDS.2183_mRNA and bin33.fa_assembly.RAST.CDS.2183)

10. L-threonine acetaldehyde-lyase (glycine-forming), EC 4.1.2.5
   L-Threonine ⇌ Glycine + Acetaldehyde  (cytosol)
   Genes: bin33.fa_assembly.RAST.CDS.1276_mRNA and bin33.fa_assembly.RAST.CDS.1276

11. L-Allothreonine acetaldehyde-lyase, EC 4.1.2.49, 4.1.2.48, 4.1.2.5
   L-Allothreonine ⇌ Glycine + Acetaldehyde  (cytosol)
   Genes: bin33.fa_assembly.RAST.CDS.1276_mRNA and bin33.fa_assembly.RAST.CDS.1276

12. Succinyl-CoA:glycine C-succinyl-transferase(decarboxylating), EC 2.3.1.37
   Glycine + H+ + Succinyl-CoA → CoA + CO2 + 5-Aminolevulinate  (cytosol)

13. L-threonine ammonia-lyase (2-oxobutanoate-forming), EC 4.3.1.19
   L-Threonine → NH3 + 2-Oxobutyrate  (cytosol)
   Genes: bin33.fa_assembly.RAST.CDS.332

14. 3-Phospho-D-glycerate:NAD+ 2-oxidoreductase, EC 1.1.1.95
   NAD + 3-Phosphoglycerate ⇌ NADH + H+ + 3-Phosphonooxypyruvate  (cytosol)
   Genes: bin33.fa_assembly.RAST.CDS.727_mRNA and bin33.fa_assembly.RAST.CDS.727 and bin33.fa_assembly.RAST.CDS.1893_mRNA and bin33.fa_assembly.RAST.CDS.969_mRNA and bin33.fa_assembly.RAST.CDS.1893 and bin33.fa_assembly.RAST.CDS.703 and bin33.fa_assembly.RAST.CDS.703_mRNA and bin33.fa_assembly.RAST.CDS.1834_mRNA and bin33.fa_assembly.RAST.CDS.2053_mRNA and bin33.fa_assembly.RAST.CDS.2053 and bin33.fa_assembly.RAST.CDS.969 and bin33.fa_assembly.RAST.CDS.1834

15. L-Threonine:NAD+ oxidoreductase, EC 1.1.1.103
   NAD + L-Threonine ⇌ NADH + H+ + L-2-Amino-acetoacetate  (cytosol)
   Genes: bin33.fa_assembly.RAST.CDS.946

16. choline dehydrogenase, EC 1.1.1.1
   NAD + Choline ⇌ NADH + H+ + Betaine aldehyde  (cytosol)
   Genes: bin33.fa_assembly.RAST.CDS.2054_mRNA and bin33.fa_assembly.RAST.CDS.2054

17. L-cystathionine cysteine-lyase (deaminating; 2-oxobutanoate-forming), EC 4.4.1.1
   H2O + Cystathionine → NH3 + L-Cysteine + 2-Oxobutyrate  (cytosol)

Subsystem: Glycine, serine and threonine metabolism